One subsystem of Model Exported from COBRA Toolbox (hongzhonglu/yeast_GEM_multi_omics_analysis), a genome-scale metabolic model of Saccharomyces cerevisiae S288C: 23 reactions and 39 genes.

1. aldehyde dehydrogenase (acetylaldehyde, NAD)
   acetaldehyde + H2O + NAD -> acetate + 2 H+ + NADH  (cytoplasm)
   Genes: ALD4

2. D-fructose 1-phosphate D-glyceraldehyde-3-phosphate-lyase
   D-fructose 1-phosphate <-> D-glyceraldehyde + dihydroxyacetone phosphate  (cytoplasm)
   Genes: FBA1

3. fructose-bisphosphate aldolase
   D-fructose 1,6-bisphosphate <-> dihydroxyacetone phosphate + glyceraldehyde 3-phosphate  (cytoplasm)
   Genes: FBA1

4. sedoheptulose 1,7-bisphosphate D-glyceraldehyde-3-phosphate-lyase
   sedoheptulose 1,7-bisphosphate <-> D-erythrose 4-phosphate + dihydroxyacetone phosphate  (cytoplasm)
   Genes: FBA1

5. triose-phosphate isomerase
   dihydroxyacetone phosphate <-> glyceraldehyde 3-phosphate  (cytoplasm)
   Genes: TPI1

6. glyceraldehyde-3-phosphate dehydrogenase
   glyceraldehyde 3-phosphate + NAD + phosphate <-> 1,3-bisphospho-D-glycerate + H+ + NADH  (cytoplasm)
   Genes: TDH3 or TDH1 or TDH2

7. diphosphoglyceromutase
   1,3-bisphospho-D-glycerate <-> 2,3-bisphospho-D-glyceric acid + H+  (cytoplasm)
   Genes: GPM1

8. phosphoglycerate kinase
   1,3-bisphospho-D-glycerate + ADP <-> 3-phosphonato-D-glycerate(3-) + ATP  (cytoplasm)
   Genes: PGK1

9. phosphoglycerate mutase
   3-phosphonato-D-glycerate(3-) <-> 2-phospho-D-glyceric acid  (cytoplasm)
   Genes: YOR283W or GPM1

10. enolase
   2-phospho-D-glyceric acid <-> H2O + phosphoenolpyruvate  (cytoplasm)
   Genes: ERR2 or ENO1 or ENO2 or ERR3 or ERR1

11. pyruvate kinase
   ADP + H+ + phosphoenolpyruvate -> ATP + pyruvate  (cytoplasm)
   Genes: CDC19 or PYK2

12. pyruvate decarboxylase
   H+ + pyruvate -> acetaldehyde + CO2  (cytoplasm)
   Genes: PDC6 or PDC1 or PDC5

13. aldehyde dehydrogenase (acetaldehyde, NADP)
   acetaldehyde + H2O + NADP(+) -> acetate + 2 H+ + NADPH  (cytoplasm)
   Genes: ALD6

14. pyruvate decarboxylase (acetoin-forming)
   acetaldehyde + H+ + pyruvate -> (R)-acetoin + CO2  (cytoplasm)
   Genes: PDC6 or PDC1 or PDC5

15. alcohol dehydrogenase, (acetaldehyde to ethanol)
   acetaldehyde + H+ + NADH -> ethanol + NAD  (cytoplasm)
   Genes: ADH5 or ADH1

16. acetaldehyde dehydrogenase
   acetaldehyde + H2O + NAD -> acetate + 2 H+ + NADH  (cytoplasm)
   Genes: HFD1 or ALD2 or ALD5 or ALD4
   Note: MetaNetX ID curated (PR #220) | KEGG ID curated (PR #220) | model.S(601,851) curated (PR #222)

17. hexokinase (D-fructose:ATP)
   ATP + D-fructose -> ADP + D-fructose 6-phosphate + H+  (cytoplasm)
   Genes: NGK1 or HXK1 or HXK2

18. glucose-6-phosphate isomerase
   D-glucose 6-phosphate <-> D-fructose 6-phosphate  (cytoplasm)
   Genes: PGI1
   Note: alternative MetaNetX ID MNXR130328 (PR #220)

19. hexokinase (D-glucose:ATP)
   ATP + D-glucose -> ADP + D-glucose 6-phosphate + H+  (cytoplasm)
   Genes: NGK1 or GLK1 or HXK1 or HXK2 or EMI2

20. hexokinase (D-mannose:ATP)
   ATP + D-mannose -> ADP + D-mannose 6-phosphate + H+  (cytoplasm)
   Genes: NGK1 or HXK1 or HXK2

21. phosphofructokinase (s7p)
   ATP + sedoheptulose 7-phosphate -> ADP + H+ + sedoheptulose 1,7-bisphosphate  (cytoplasm)
   Genes: PFK1 and PFK2

22. pyruvate dehydrogenase
   CoA + NAD + pyruvate -> acetyl-CoA + CO2 + NADH  (cytoplasm)
   Genes: PDB1 and PDA1 and LPD1 and PDX1 and LAT1

23. alpha-D-Glucose 6-phosphate ketol-isomerase
   alpha-D-Glucose 6-phosphate <-> beta-D-Glucose 6-phosphate  (cytoplasm)
   Genes: YMR099C
   Note: added after new annotation (PR #142)

Genes: ALD6, ALD4, FBA1, GPM1, ERR2, ENO1, ENO2, ERR3, ERR1, PGI1, TDH3, TDH1, TDH2, NGK1, HXK1, HXK2, GLK1, EMI2, PFK1, PFK2, PGK1, YOR283W, PDC6, PDC1, PDC5, PDB1, PDA1, LPD1, PDX1, LAT1, CDC19, PYK2, TPI1, ADH5, ADH1, HFD1, ALD2, ALD5, YMR099C

Subsystem: Glycolysis / gluconeogenesis